Lactobacillus helveticus strain KLDS1.8701 (Tjmoutinho/Lactobacillus), a genome-scale metabolic model of Lactobacillus helveticus: subsystems with one or two reactions
The model file names no subsystems; reactions are grouped by the subsystem or pathway that their identifiers have in BiGG, VMH, KEGG or MetaCyc, so a group may be only a fragment of its pathway.

Limonene and pinene degradation
- H2O + NAD + trans-2-Methyl-5-isopropylhexa-2,5-dienal <-> NADH + 2 H+ + trans-2-Methyl-5-isopropylhexa-2,5-dienoic acid in the cytosol. trans-2-Methyl-5-isopropylhexa-2,5-dienal dehydrogenase (EC 1.2.1.-), encoded by 1587_._22_._peg_._1628.
- H2O + NAD + cis-2-Methyl-5-isopropylhexa-2,5-dienal <-> NADH + 2 H+ + cis-2-Methyl-5-isopropylhexa-2,5-dienoic acid in the cytosol. cis-2-Methyl-5-isopropylhexa-2,5-dienal dehydrogenase (EC 1.2.1.-), encoded by 1587_._22_._peg_._1628.

S-adenosyl-L-methionine cycle I
- S-Ribosylhomocysteine -> Homocysteine + 4-5-dihydroxy-2-3-pentanedione in the cytosol. S-ribosylhomocysteine lyase (EC 4.4.1.21), encoded by 1587_._22_._peg_._1.

Methane metabolism
- ATP + D-fructose-6-phosphate <-> ADP + H+ + D-fructose-1,6-bisphosphate in the cytosol. ATP:D-fructose-6-phosphate 1-phosphotransferase (EC 2.7.1.11), encoded by 1587_._22_._peg_._1503 or (1587_._22_._peg_._157 or 1587_._22_._peg_._158).
- D-fructose-1,6-bisphosphate <-> Glycerone-phosphate + Glyceraldehyde3-phosphate in the cytosol. D-fructose-1,6-bisphosphate D-glyceraldehyde-3-phosphate-lyase (glycerone-phosphate-forming) (EC 4.1.2.13), encoded by 1587_._22_._peg_._757.

(aminomethyl)phosphonate degradation
- H2O + PPi -> 2 Phosphate + H+ in the cytosol. diphosphate phosphohydrolase (EC 3.6.1.1), encoded by 1587_._22_._peg_._1284.

beta-Alanine metabolism
- H2O + N-Acetyl-beta-alanine <-> Acetate + beta-Alanine in the cytosol. N-Acetyl-beta-alanine amidohydrolase (EC 3.5.1.21), encoded by 1587_._22_._peg_._2090.

Phosphonate and phosphinate metabolism
- CTP + Ciliatine <-> PPi + H+ + CMPciliatine in the cytosol. CTP:ethanolamine-phosphate cytidylyltransferase (EC 2.7.7.14), encoded by 1587_._22_._peg_._867.

Taurine and hypotaurine metabolism
- ATP + Acetate <-> ADP + Acetylphosphate in the cytosol. ATP:acetate phosphotransferase (EC 2.7.2.1, 2.7.2.15), encoded by 1587_._22_._peg_._1363 or 1587_._22_._peg_._1801 or 1587_._22_._peg_._2109.
- Phosphate + Acetyl-CoA <-> CoA + Acetylphosphate in the cytosol. acetyl-CoA:phosphate acetyltransferase (EC 2.3.1.8), encoded by 1587_._22_._peg_._1846.

pyruvate fermentation to opines
- H2O + NAD + beta-Alanopine <-> NADH + Pyruvate + H+ + beta-Alanine in the cytosol. N-(D-1-carboxyethyl)-beta-alanine:NAD+ oxidoreductase (beta-alanine-forming) (EC 1.5.1.26), encoded by 1587_._22_._peg_._1588.

Fatty Acid Degradation
- 2 Acetyl-CoA <-> CoA + Acetoacetyl-CoA in the cytosol. Acetyl-CoA:acetyl-CoA C-acetyltransferase (EC 2.3.1.9), encoded by 1587_._22_._peg_._1948 or 1587_._22_._peg_._1948.
- NAD + 1-Alcohol <-> NADH + H+ + RCHO in the cytosol. primary_alcohol:NAD+ oxidoreductase (EC 1.1.1.1, 1.1.1.71), encoded by 1587_._22_._peg_._2116.

L-proline biosynthesis II (from arginine)
- H2O + 2 H+ + Citrulline <-> CO2 + NH3 + Ornithine in the cytosol. L-Citrulline N5-carbamoyldihydrolase (EC 3.5.1.20), encoded by 1587_._22_._peg_._1372 or 1587_._22_._peg_._1590 or 1587_._22_._peg_._1591.

poly(ribitol phosphate) wall teichoic acid biosynthesis I (B. subtilis)
- UDP-N-acetyl-D-mannosamine + Undecaprenyl diphospho N-acetyl-glucosamine <-> UDP + N-Acetyl-beta-D-mannosaminyl-1,4-N-acetyl-D- glucosaminyldiphosphoundecaprenol in the cytosol. UDP-N-acetyl-D-mannosamine:N-acetyl-beta-D-glucosaminyldiphosphoundecaprenol beta-1,4-N-acetylmannosaminyltransferase (EC 2.4.1.187), encoded by 1587_._22_._peg_._2063.

Steroid biosynthesis
- S-Adenosyl-L-methionine + Cycloartenol <-> S-Adenosyl-homocysteine + H+ + 24-Methylenecycloartanol in the cytosol. rxn07312 (EC 2.1.1.41), encoded by 1587_._22_._peg_._1589.
- S-Adenosyl-L-methionine + Zymosterol <-> S-Adenosyl-homocysteine + H+ + Fecosterol in the cytosol. S-Adenosyl-L-methionine:zymosterol C-methyltransferase (EC 2.1.1.41), encoded by 1587_._22_._peg_._1589.

fructan biosynthesis
- 2 Sucrose <-> D-Glucose + 1F-beta-D-Fructosylsucrose in the cytosol. sucrose:sucrose 1'-beta-D-fructosyltransferase (EC 2.4.1.99), encoded by 1587_._22_._peg_._1610 or 1587_._22_._peg_._2061.

glycerol degradation I
- Glycerol [cytosol] <-> Glycerol [extracellular]. glycerol transport in/out via diffusion reversible, encoded by 1587_._22_._peg_._783.

citrate lyase activation
- ATP + Dephospho-CoA <-> Adenine + 2'-(5''-triphosphoribosyl)-3'-dephospho-CoA in the cytosol. ATP:3'-dephospho-CoA 5-triphosphoribosyltransferase (EC 2.4.2.52, 2.7.8.25), encoded by 1587_._22_._peg_._1777.

Clavulanic acid biosynthesis
- L-Arginine + Glyceraldehyde3-phosphate <-> Phosphate + H+ + L-N2-(2-Carboxyethyl)arginine in the cytosol. rxn03762 (EC 2.5.1.66), encoded by 1587_._22_._peg_._472.

Riboflavin metabolism
- ATP + Riboflavin <-> ADP + FMN + H+ in the cytosol. ATP:riboflavin 5'-phosphotransferase (EC 2.7.1.26), encoded by 1587_._22_._peg_._1158 and 1587_._22_._peg_._1158.
- ATP + FMN -> PPi + FAD in the cytosol. ATP:FMN adenylyltransferase (EC 2.7.7.2), encoded by 1587_._22_._peg_._1158 and 1587_._22_._peg_._1158.

Carbon fixation in photosynthetic organisms
- Sedoheptulose 1,7-bisphosphate <-> Glycerone-phosphate + D-Erythrose4-phosphate in the cytosol. Sedoheptulose 1,7-bisphosphate D-glyceraldehyde-3-phosphate-lyase (EC 4.1.2.-, 4.1.2.13), encoded by 1587_._22_._peg_._757.
- Phosphate + D-fructose-6-phosphate -> H2O + Acetylphosphate + D-Erythrose4-phosphate in the cytosol. D-fructose-6-phosphate D-erythrose-4-phosphate-lyase (adding phosphate; acetyl-phosphate-forming) (EC 4.1.2.22), encoded by 1587_._22_._peg_._1971.

Aminobenzoate degradation
- H2O + Benzamide -> NH3 + Benzoate in the cytosol. Acylamide aminohydrolase (EC 3.5.1.4), encoded by 1587_._22_._peg_._2033.

Synthesis and degradation of ketone bodies
- H2O + Acetyl-CoA + Acetoacetyl-CoA -> CoA + H+ + HMG-CoA in the cytosol. acetyl-CoA:acetoacetyl-CoA C-acetyltransferase (thioester-hydrolysing, carboxymethyl-forming) (EC 2.3.3.10, 4.1.3.5), encoded by 1587_._22_._peg_._1946.

Phenylalanine, tyrosine and tryptophan biosynthesis
- NADP + Shikimate <-> NADPH + H+ + 3-Dehydroshikimate in the cytosol. Shikimate:NADP+ 3-oxidoreductase (EC 1.1.1.25, 1.1.1.282), encoded by 1587_._22_._peg_._920 or 1587_._22_._peg_._921.

Ether lipid metabolism
- CMP + 2 H+ + Plasmenylethanolamine <-> CDPethanolamine + 1-Alkenyl-2-acylglycerol in the cytosol. rxn07261 (EC 2.7.8.1), encoded by 1587_._22_._peg_._1685.
- CDPethanolamine + 1-Alkyl-2-acylglycerol <-> CMP + 2 H+ + 1-Alkyl-2-acylglycerophosphoethanolamine in the cytosol. CDPethanolamine:1-alkyl-2-acylglycerol ethanolaminephosphotransferase (EC 2.7.8.1), encoded by 1587_._22_._peg_._1685.

succinoglycan biosynthesis
- UDP-galactose + Undecaprenylphosphate <-> UMP + alpha-D-Galactosyl-diphosphoundecaprenol in the cytosol. UDP galactose:undecaprenyl-phosphate galactose phosphotransferase (EC 2.7.8.6), encoded by 1587_._22_._peg_._2210.

superpathway of chorismate metabolism
- H2O + GTP -> Formate + H+ + 7,8-Dihydroneopterin 3'-triphosphate in the cytosol. GTP 7,8-8,9-dihydrolase (EC 3.5.4.16), encoded by 1587_._22_._peg_._1324.
- 1-4-Dihydroxy-2-naphthoate + Farnesylfarnesylgeraniol -> CO2 + PPi + 2-Demethylmenaquinol 8 in the cytosol. 1,4-dihydroxy-2-naphthoate octaprenyltransferase (EC 2.5.1.74), no gene assigned.

Polycyclic aromatic hydrocarbon degradation
- H2O + NAD + 1-Hydroxy-2-naphthaldehyde <-> NADH + 2 H+ + 1-Hydroxy-2-naphthoate in the cytosol. rxn03921 (EC 1.2.1.-), encoded by 1587_._22_._peg_._1628.
- H2O + NAD + o-Formylbenzoic acid <-> NADH + 2 H+ + Phthalate in the cytosol. 2-formylbenzoate:NAD+ oxidoreductase (EC 1.2.1.78), encoded by 1587_._22_._peg_._1628.

Lysine degradation
- 2-Oxo-6-aminocaproate -> H2O + H+ + delta1-Piperideine-2-carboxylate in the cytosol. 6-Amino-2-oxohexanoate cyclation, no gene assigned.

Flavone and flavonol biosynthesis
- S-Adenosyl-L-methionine + Apigenin <-> S-Adenosyl-homocysteine + H+ + Acacetin in the cytosol. S-Adenosyl-L-methionine:5,7,4'-trihydroxyflavone 4'-O-methyltransferase (EC 2.1.1.75), encoded by 1587_._22_._peg_._1138.

Butanoate metabolism
- ACTN <-> (S)-Acetoin in the cytosol. (R)-Acetoin racemase (EC 5.1.2.4), encoded by 1587_._22_._peg_._1089.

Streptomycin biosynthesis
- ATP + Streptomycin <-> ADP + Streptomycin 6-phosphate in the cytosol. ATP:streptomycin 6-phosphotransferase (EC 2.7.1.72), encoded by 1587_._22_._peg_._157 or 1587_._22_._peg_._158.

rubber biosynthesis
- Isopentenyldiphosphate + Farnesyldiphosphate -> PPi + H+ + trans,trans,cis-Geranylgeranyl diphosphate in the cytosol. Farnesyl diphosphate:Isopentenyl diphosphate farnesyl cistransferase (EC 2.5.1.-), encoded by 1587_._22_._peg_._1146.

Nitrogen metabolism
- H2O + NADP + Nitrite <-> NADPH + H+ + Nitrate in the cytosol. nitrite:NADP+ oxidoreductase (EC 1.7.1.2, 1.7.1.3), encoded by 1587_._22_._peg_._83.

sophoraflavanone G biosynthesis
- DMAPP + Leachianone G <-> PPi + H+ + Sophoraflavanone G in the cytosol. dimethylallyl-diphosphate:leachianone-G 2''-dimethylallyltransferase (EC 2.5.1.71), encoded by 1587_._22_._peg_._896.

glycerol degradation V
- Phosphoenolpyruvate + Glycerone <-> Pyruvate + Glycerone-phosphate in the cytosol. Phosphoenolpyruvate:glycerone phosphotransferase (EC 2.7.1.121), encoded by 1587_._22_._peg_._730 or 1587_._22_._peg_._731.

heterolactic fermentation
- NAD + 6-Phospho-D-gluconate <-> NADH + CO2 + D-Ribulose5-phosphate in the cytosol. rxn11040 (EC 1.1.1.343, 1.1.1.44), encoded by 1587_._22_._peg_._183.

ATP biosynthesis
- ADP [cytosol] + Phosphate [cytosol] + 4 H+ [extracellular] <-> H2O [cytosol] + ATP [cytosol] + 3 H+ [cytosol]. F(1)-ATPase (EC 3.6.3.14, 7.1.2.2), encoded by 1587_._22_._peg_._1769 and 1587_._22_._peg_._1770 and 1587_._22_._peg_._1771 and 1587_._22_._peg_._1772 and 1587_._22_._peg_._1773.

D-Alanine metabolism
- L-Alanine <-> D-Alanine in the cytosol. alanine racemase (EC 5.1.1.1), encoded by 1587_._22_._peg_._509 or 1587_._22_._peg_._2264.
- ATP + 2 D-Alanine -> ADP + Phosphate + H+ + Ala-Ala in the cytosol. D-AlanineD-Alanine ligase (ADP-forming) (EC 6.3.2.4), no gene assigned.

Citrate cycle (TCA cycle)
- L-Malate <-> H2O + Fumarate in the cytosol. (S)-malate hydro-lyase (fumarate-forming) (EC 4.2.1.2), encoded by 1587_._22_._peg_._1571.

Lipopolysaccharide biosynthesis
- CTP + KDO -> PPi + H+ + CMP-KDO in the cytosol. CTP:3-deoxy-D-manno-octulosonate cytidylyltransferase (EC 2.7.7.38), encoded by 1587_._22_._peg_._1147.

superpathway of methylglyoxal degradation
- D-Lactate + Ubiquinone-8 -> Pyruvate + Ubiquinol-8 in the cytosol. D-lactate dehydrogenase (EC 1.1.-.-, 1.1.2.4, 1.1.5.-), encoded by 1587_._22_._peg_._283.

lactose degradation II
- H2O + 3-Ketolactose <-> beta-D-Glucose + 3-Keto-beta-D-galactose in the cytosol. 3-Ketolactose galactohydrolase (EC 3.2.1.23), encoded by 1587_._22_._peg_._917.

Carotenoid biosynthesis
- Violaxanthin <-> Neoxanthin in the cytosol. violaxanthin-neoxanthin isomerase (epoxide-opening) (EC 5.3.99.9), encoded by 1587_._22_._peg_._423 or 1587_._22_._peg_._582.
- 9'-cis-Neoxanthin <-> 9-cis-Violaxanthin in the cytosol. violaxanthin-neoxanthin isomerase (epoxide-opening) (EC 5.3.99.9), encoded by 1587_._22_._peg_._423 or 1587_._22_._peg_._582.

Cyanoamino acid metabolism
- (Z)-Phenylacetaldehyde oxime <-> H2O + Benzyl cyanide in the cytosol. (Z)-phenylacetaldehyde-oxime hydro-lyase (EC 4.99.1.7), encoded by 1587_._22_._peg_._509.

Metabolism of xenobiotics by cytochrome P450
- NADH + H+ + Chloral hydrate <-> H2O + NAD + Trichloroethanol in the cytosol. Trichloroethanol:NAD+ oxidoreductase (EC 1.1.1.1), encoded by 1587_._22_._peg_._2116.

Glycerolipid metabolism
- ATP + Glycerol <-> ADP + H+ + Glycerol-3-phosphate in the cytosol. ATP:glycerol 3-phosphotransferase (EC 2.7.1.30), encoded by 1587_._22_._peg_._61 or 1587_._22_._peg_._62 or 1587_._22_._peg_._63.
- NAD + Glycerol <-> NADH + H+ + D-Glyceraldehyde in the cytosol. Glycerol:NAD+ oxidoreductase (EC 1.1.1.-, 1.1.1.1, 1.1.1.21), encoded by 1587_._22_._peg_._2116.

Ascorbate and aldarate metabolism
- Phosphate + H+ + GDP-L-galactose <-> GDP + L-Galactose 1-phosphate in the cytosol. rxn07493 (EC 2.7.7.-, 2.7.7.69), encoded by 1587_._22_._peg_._1484.

Glycosphingolipid biosynthesis - ganglio series
- CMP-N-acetylneuraminate + GM3 <-> CMP + H+ + GD3 in the cytosol. CMP-N-acetylneuraminate:alpha-N-acetylneuraminyl-2,3-beta-D-galactoside alpha-2,8-N-acetylneuraminyltransferase (EC 2.4.99.8), encoded by 1587_._22_._peg_._1076.
- H2O + GM1 <-> Galactose + GM2 in the cytosol. D-Galactosyl-N-acetyl-D-galactosaminyl-(N-acetylneuraminyl)-D- galactosyl-D-glucosylceramide galactohydrolase (EC 3.2.1.23), encoded by 1587_._22_._peg_._917.

Benzoate degradation
- H+ + 4-Carboxymuconolactone -> CO2 + 3-oxoadipate-enol-lactone in the cytosol. 4-Carboxymuconolactone carboxy-lyase (EC 4.1.1.44), encoded by 1587_._22_._peg_._2108 or 1587_._22_._peg_._734.
- H2O + NAD + CO2 + Quinol -> NADH + O2 + 2 H+ + 4-Hydroxybenzoate in the cytosol. 4-hydroxybenzoate,NADH:oxygen oxidoreductase (1-hydroxylating, decarboxylating) (EC 1.14.13.64), no gene assigned.

L-methionine salvage from L-homocysteine
- Homocysteine + S-Methyl-L-methionine <-> 2 L-Methionine + H+ in the cytosol. S-methylmethionine homocysteine transmethylase (EC 2.1.1.10), encoded by 1587_._22_._peg_._1356 or 1587_._22_._peg_._1358.

Zeatin biosynthesis
- ATP + DMAPP <-> PPi + H+ + Isopentenyl-ATP in the cytosol. 2-Isopentenyl-diphosphate:ATP delta2-isopentenyltransferase (EC 2.5.1.-, 2.5.1.112), encoded by 1587_._22_._peg_._1322.
- ADP + DMAPP <-> PPi + H+ + Isopentenyl-ADP in the cytosol. 2-Isopentenyl-diphosphate:ADP delta2-isopentenyltransferase (EC 2.5.1.-, 2.5.1.112), encoded by 1587_._22_._peg_._1322.

L-lysine biosynthesis V
- NADPH + H+ + N2-Acetyl-L-aminoadipyl-delta-phosphate -> NADP + Phosphate + N2-Acetyl-L-aminoadipate semialdehyde in the cytosol. rxn04658 (EC 1.2.1.-), encoded by 1587_._22_._peg_._1628.

Drug metabolism - other enzymes
- PRPP + 5-FU <-> PPi + 5-Fluorouridine monophosphate in the cytosol. 5-fluorouridine monophosphate:diphosphate phospho-alpha-D-ribosyl-transferase (EC 2.4.2.10), encoded by 1587_._22_._peg_._931.
- H2O + H+ + 5'-Deoxy-5-fluorocytidine <-> NH3 + Doxifluridine in the cytosol. 5'-deoxy-5-fluorocytidine aminohydrolase (EC 3.5.4.5), encoded by 1587_._22_._peg_._1071 or 1587_._22_._peg_._1073.

Styrene degradation
- H2O + Acrylamide -> NH3 + Acrylate in the cytosol. AMID5 (EC 3.5.1.4), encoded by 1587_._22_._peg_._2033.

C5-Branched dibasic acid metabolism
- CO2 + 2-Oxobutyrate <-> H+ + Methyloxaloacetate in the cytosol. methyloxaloacetate carboxy-lyase (2-oxobutanoate-forming) (EC 4.1.1.3), encoded by 1587_._22_._peg_._1230.

sedoheptulose bisphosphate bypass
- ATP + Sedoheptulose7-phosphate <-> ADP + H+ + Sedoheptulose 1,7-bisphosphate in the cytosol. ATP:Sedoheptulose 7-phosphate 1-phosphotransferase (EC 2.7.1.11), encoded by 1587_._22_._peg_._1503 or (1587_._22_._peg_._157 or 1587_._22_._peg_._158).

pentose phosphate pathway (oxidative branch) I
- NADP + D-glucose-6-phosphate <-> NADPH + H+ + 6-phospho-D-glucono-1-5-lactone in the cytosol. D-glucose-6-phosphate:NADP+ 1-oxidoreductase (EC 1.1.1.363, 1.1.1.49), encoded by 1587_._22_._peg_._678.

2'-deoxymugineic acid phytosiderophore biosynthesis
- 3 S-Adenosyl-L-methionine <-> 4 H+ + 3 5-Methylthioadenosine + Nicotianamine in the cytosol. S-adenosyl-L-methionine:S-adenosyl-L-methionine 3-amino-3-carboxypropyltransferase (EC 2.5.1.43), encoded by 1587_._22_._peg_._1169.

superpathway of pentose and pentitol degradation
- D-Arabinonate <-> H2O + 2-Dehydro-3-deoxy-D-xylonate in the cytosol. D-Arabinonate hydro-lyase (EC 4.2.1.5), encoded by 1587_._22_._peg_._1919.

enterobacterial common antigen biosynthesis
- UDP-N-acetylglucosamine + Undecaprenylphosphate -> UMP + Undecaprenyl diphospho N-acetyl-glucosamine in the cytosol. UDP-N-acetyl-D-glucosamine:undecaprenyl-phosphate N-acetyl-D-glucosamine phosphotransferase (EC 2.7.8.33), no gene assigned.

L-isoleucine degradation I
- NAD + CoA + 3MOP -> NADH + CO2 + 2-Methylbutyryl-CoA in the cytosol. (S)-3-methyl-2-oxopentanoate:NAD+ 2-oxidoreductase (CoA-methylbutanoylating) (EC 1.2.1.-, 1.2.1.25), no gene assigned.

L-leucine degradation I
- NAD + CoA + 4MOP -> NADH + CO2 + Isovaleryl-CoA in the cytosol. 4-methyl-2-oxopentanoate:NAD+ oxidoreductase (CoA-mehtylpropanoylating) (EC 1.2.1.25), no gene assigned.

trehalose biosynthesis I
- UDP + Trehalose 6-phosphate -> UDP-glucose + D-glucose-6-phosphate in the cytosol. UDPglucose:D-glucose-6-phosphate 1-alpha-D-glucosyltransferase (EC 2.4.1.15), no gene assigned.